One subsystem of Lactobacillus paracasei subsp. paracasei Lpp229 (Tjmoutinho/Lactobacillus), a genome-scale metabolic model of Lacticaseibacillus paracasei subsp. paracasei Lpp229: 8 reactions and 12 genes.
The model file names no subsystems; reactions are grouped by the subsystem or pathway that their identifiers have in BiGG, VMH, KEGG or MetaCyc, so a group may be only a fragment of its pathway.

1. (S)-2-Methyl-3-oxopropanoyl-CoA:pyruvate carboxyltransferase, EC 2.1.3.1
   Pyruvate + D-methylmalonyl-CoA ⇌ Oxaloacetate + Propionyl-CoA  (cytosol)
   Genes: 1256197_._3_._peg_._1640 or 1256197_._3_._peg_._1641

2. Malonyl-CoA:pyruvate carboxytransferase, EC 2.1.3.1
   Pyruvate + Malonyl-CoA ⇌ Acetyl-CoA + Oxaloacetate  (cytosol)
   Genes: 1256197_._3_._peg_._1640 or 1256197_._3_._peg_._1641

3. propanoyl-CoA:formate C-propanoyltransferase, EC 2.3.1.-, 2.3.1.54
   CoA + 2-Oxobutyrate ⇌ Formate + Propionyl-CoA  (cytosol)
   Genes: 1256197_._3_._peg_._1427

4. propanoyl-CoA:phosphate propanoyltransferase, EC 2.3.1.-, 2.3.1.222, 2.3.1.8
   Phosphate + Propionyl-CoA ⇌ CoA + Propionyl phosphate  (cytosol)
   Genes: 1256197_._3_._peg_._1323

5. ATP:propanoate phosphotransferase, EC 2.7.2.1, 2.7.2.15
   ATP + Propionate ⇌ ADP + Propionyl phosphate  (cytosol)
   Genes: 1256197_._3_._peg_._2256 or 1256197_._3_._peg_._50

6. 3-oxopropanoate:NADP+ oxidoreductase (CoA-malonylating), EC 1.2.1.-, 1.2.1.18, 1.2.1.75
   NADP + CoA + 3-Oxopropanoate ⇌ NADPH + H+ + Malonyl-CoA  (cytosol)
   Genes: 1256197_._3_._peg_._3045

7. (S)-Methylmalonyl-CoA hydrolase, EC 3.1.2.17
   H2O + D-methylmalonyl-CoA ⇌ CoA + H+ + Methylmalonate  (cytosol)
   Genes: 1256197_._3_._peg_._1181

8. 2-Hydroxybutyrate:NAD+ oxidoreductase, EC 1.1.1.27
   NAD + 2-Hydroxybutyrate ⇌ NADH + H+ + 2-Oxobutyrate  (cytosol)
   Genes: 1256197_._3_._peg_._1241 or 1256197_._3_._peg_._1670 or 1256197_._3_._peg_._2452 or 1256197_._3_._peg_._2637

Subsystem: Propanoate metabolism